mycobactin biosynthesis in an organism or community that the file does not name
Subsystem of BT (cumbof/muODE), a genome-scale metabolic model of an organism or community that the file does not name. It holds 5 reactions and 4 genes.

reaction | equation | compartment | EC | gene rule | PMID
rxn05465_c0: Malonyl-CoA:[acyl-carrier-protein] S-malonyltransferase | Malonyl-CoA + ACP → CoA + Malonyl-acyl-carrierprotein- | cytosol | 2.3.1.85, 2.3.1.86 | CP092641_1_1436 or CP092641_1_1648 or CP092641_1_3508 or CP092641_1_642 | -
rxn08014_c0: myristate-[acyl-carrier-protein] ligase | ATP + ACP + Myristic acid → H+ + AMP + PPi + Myristoyl-ACP | cytosol | 6.2.1.20 | CP092641_1_1436 | -
rxn08020_c0: laurate-[acyl-carrier-protein] ligase | ATP + ACP + ddca → H+ + AMP + PPi + Dodecanoyl-ACP | cytosol | 6.2.1.20 | CP092641_1_1436 | -
rxn08021_c0: acyl-[acyl-carrier-protein] synthetase  (n-C10:0) | ATP + ACP + Decanoate → H+ + AMP + PPi + Decanoyl-ACP | cytosol | 6.2.1.20 | CP092641_1_1436 | -
rxn08022_c0: acyl-[acyl-carrier-protein] synthetase  (n-C8:0) | ATP + ACP + octanoate → H+ + AMP + PPi + Octanoyl-ACP | cytosol | 6.2.1.20 | CP092641_1_1436 | -

Genes: CP092641_1_1436, CP092641_1_1648, CP092641_1_3508, CP092641_1_642